One subsystem of Gut microbiome atlas model msp_0772, a genome-scale metabolic model of Clostridiales bacterium 1 7 47FAA  & VE202-28 (metagenomic species pangenome msp_0772): 57 reactions.
The model file names no subsystems; reactions are grouped by the subsystem or pathway that their identifiers have in BiGG, VMH, KEGG or MetaCyc, so a group may be only a fragment of its pathway.

1. ATP phosphohydrolase (protein-secreting), EC 3.6.1.3, 3.6.1.5, 3.6.1.8, 3.6.1.15, 3.6.3.1, 3.6.3.2, 3.6.3.3, 3.6.3.4, 3.6.3.5, 3.6.3.6, 3.6.3.7, 3.6.3.8, 3.6.3.9, 3.6.3.10, 3.6.3.11, 3.6.3.12, 3.6.3.14, 3.6.3.15, 3.6.3.16, 3.6.3.17, 3.6.3.18, 3.6.3.19, 3.6.3.20, 3.6.3.21, 3.6.3.22, 3.6.3.23, 3.6.3.24, 3.6.3.25, 3.6.3.26, 3.6.3.27, 3.6.3.28, 3.6.3.29, 3.6.3.30, 3.6.3.31, 3.6.3.32, 3.6.3.33, 3.6.3.34, 3.6.3.35, 3.6.3.36, 3.6.3.37, 3.6.3.38, 3.6.3.39, 3.6.3.40, 3.6.3.41, 3.6.3.42, 3.6.3.43, 3.6.3.44, 3.6.3.46, 3.6.3.47, 3.6.3.48, 3.6.3.49, 3.6.3.50, 3.6.3.51, 3.6.3.52, 3.6.3.53, 3.6.4.1, 3.6.4.2, 3.6.4.3, 3.6.4.4, 3.6.4.5, 3.6.4.6, 3.6.4.7, 3.6.4.8, 3.6.4.9, 3.6.4.10, 3.6.4.11, 3.6.1.-
   H2O + ATP -> ADP + Phosphate + H+  (cytosol)

2. ATP pyrophosphate-lyase (cyclizing), EC 4.6.1.1
   ATP -> PPi + cAMP  (cytosol)

3. Adenosine 3',5'-phosphate 5'-nucleotidohydrolase, EC 3.1.4.17
   H2O + cAMP -> AMP  (cytosol)

4. ATP:carbamate phosphotransferase, EC 2.7.2.2
   ATP + CO2 + NH3 <-> ADP + H+ + Carbamoylphosphate  (cytosol)

5. Adenosine 5'-monophosphate phosphohydrolase, EC 3.1.3.5, 3.1.3.5
   H2O + AMP -> Phosphate + H+ + Adenosine  (cytosol)

6. ATP:adenosine 5'-phosphotransferase, EC 2.7.1.20, 2.7.1.74
   ATP + Adenosine -> ADP + AMP  (cytosol)

7. Adenosine ribohydrolase, EC 3.2.2.1, 3.2.2.7, 3.2.2.8
   H2O + Adenosine <-> D-Ribose + Adenine  (cytosol)

8. Guanosine ribohydrolase, EC 3.2.2.1, 3.2.2.8
   H2O + Guanosine <-> D-Ribose + Guanine  (cytosol)

9. Inosine ribohydrolase, EC 3.2.2.1, 3.2.2.2, 3.2.2.8
   H2O + Inosine <-> D-Ribose + HYXN  (cytosol)

10. Xanthosine ribohydrolase, EC 3.2.2.1, 3.2.2.8
   H2O + Xanthosine <-> D-Ribose + XAN  (cytosol)

11. Xanthine:NAD+ oxidoreductase, EC 1.17.1.4, 1.1.1.204
   H2O + NAD + HYXN <-> NADH + H+ + XAN  (cytosol)

12. xanthine:NAD+ oxidoreductase, EC 1.17.1.4, 1.1.1.204
   H2O + NAD + XAN -> NADH + H+ + Urate  (cytosol)

13. XMP:pyrophosphate phosphoribosyltransferase, EC 2.4.2.22, 2.4.2.8
   PRPP + XAN -> PPi + XMP  (cytosol)

14. IMP:NAD+ oxidoreductase, EC 1.1.1.205
   H2O + NAD + IMP <-> NADH + H+ + XMP  (cytosol)

15. Xanthosine-5'-phosphate:ammonia ligase (AMP-forming), EC 6.3.4.1, 6.3.5.2
   ATP + NH3 + XMP <-> PPi + AMP + H+ + GMP  (cytosol)

16. ATP:(d)GMP phosphotransferase, EC 2.7.4.8
   ATP + GMP <-> ADP + GDP  (cytosol)

17. Guanosine 5'-monophosphate phosphohydrolase, EC 3.1.3.5, 3.1.3.5
   H2O + GMP -> Phosphate + H+ + Guanosine  (cytosol)

18. Xanthosine-5'-phosphate:L-glutamine amido-ligase (AMP-forming), EC 6.3.5.2
   H2O + ATP + L-Glutamine + XMP -> PPi + AMP + L-Glutamate + H+ + GMP  (cytosol)

19. Xanthosine 5'-phosphate phosphohydrolase, EC 3.1.3.5, 3.1.3.5
   H2O + XMP -> Phosphate + H+ + Xanthosine  (cytosol)

20. IMP:pyrophosphate phosphoribosyltransferase, EC 2.4.2.8
   PRPP + HYXN -> PPi + IMP  (cytosol)

21. Inosine 5'-monophosphate phosphohydrolase, EC 3.1.3.5, 3.1.3.5
   H2O + IMP -> Phosphate + H+ + Inosine  (cytosol)

22. IMP:L-aspartate ligase (GDP-forming), EC 6.3.4.4
   GTP + L-Aspartate + IMP <-> Phosphate + GDP + 2 H+ + Adenylosuccinate  (cytosol)

23. N6-(1,2-Dicarboxyethyl)AMP AMP-lyase, EC 4.3.2.2
   Adenylosuccinate <-> AMP + Fumarate  (cytosol)

24. 1-(5'-Phosphoribosyl)-5-amino-4-(N-succinocarboxamide)-imidazole, EC 4.3.2.2
   SAICAR <-> Fumarate + AICAR  (cytosol)

25. GMP:pyrophosphate phosphoribosyltransferase, EC 2.4.2.7, 2.4.2.8, 2.4.2.22
   PRPP + Guanine -> PPi + GMP  (cytosol)

26. Guanine aminohydrolase, EC 3.5.4.3
   H2O + H+ + Guanine -> NH3 + XAN  (cytosol)

27. Deoxyguanosine:orthophosphate ribosyltransferase, EC 2.4.2.1, 2.4.2.4
   Phosphate + H+ + Deoxyguanosine <-> Guanine + deoxyribose-1-phosphate  (cytosol)

28. AMP:pyrophosphate phosphoribosyltransferase, EC 2.4.2.7, 2.4.2.8
   PRPP + Adenine -> PPi + AMP  (cytosol)

29. Adenine aminohydrolase, EC 3.5.4.2
   H2O + H+ + Adenine -> NH3 + HYXN  (cytosol)

30. Guanosine 5'-triphosphate pyrophosphohydrolase, EC 3.6.1.8, 3.6.1.19
   H2O + GTP -> PPi + GMP  (cytosol)

31. ATP:GTP 3'-pyrophosphotransferase, EC 2.7.6.5
   ATP + GTP -> AMP + Guanosine 5'-triphosphate,3'-diphosphate  (cytosol)

32. Guanosine 3'-diphosphate 5'-triphosphate 5'-phosphohydrolase, EC 3.6.1.11, 3.6.1.40
   H2O + Guanosine 5'-triphosphate,3'-diphosphate -> Phosphate + H+ + Guanosine 3',5'-bis(diphosphate)  (cytosol)

33. GTP:pyruvate O2-phosphotransferase, EC 2.7.1.40
   GDP + Phosphoenolpyruvate -> Pyruvate + GTP  (cytosol)

34. GTP pyrophosphate-lyase (cyclizing), EC 4.6.1.1, 4.6.1.2
   GTP -> PPi + cGMP  (cytosol)

35. Inosine 5'-triphosphate pyrophosphohydrolase, EC 3.6.1.8, 3.6.1.19
   H2O + ITP -> PPi + IMP  (cytosol)

36. 5-Phosphoribosylamine:pyrophosphate phosphoribosyltransferase, EC 2.4.2.14
   H2O + L-Glutamine + PRPP -> PPi + L-Glutamate + 5-Phosphoribosylamine  (cytosol)

37. 5-Phospho-D-ribosylamine:glycine ligase (ADP-forming), EC 6.3.4.13
   ATP + Glycine + 5-Phosphoribosylamine -> ADP + Phosphate + H+ + GAR  (cytosol)

38. 10-Formyltetrahydrofolate:5'-phosphoribosylglycinamide, EC 2.1.2.2
   10-Formyltetrahydrofolate + GAR -> H+ + Tetrahydrofolate + N-Formyl-GAR  (cytosol)

39. 5'-Phosphoribosylformylglycinamide:L-glutamine amido-ligase, EC 6.3.5.3
   H2O + ATP + L-Glutamine + N-Formyl-GAR -> ADP + Phosphate + L-Glutamate + H+ + 5'-Phosphoribosylformylglycinamidine  (cytosol)

40. 2-(Formamido)-N1-(5-phosphoribosyl)acetamidine cyclo-ligase, EC 6.3.3.1
   ATP + 5'-Phosphoribosylformylglycinamidine <-> ADP + Phosphate + H+ + AIR  (cytosol)

41. allantoate amidinohydrolase (decarboxylating), EC 3.5.3.9
   H2O + 2 H+ + Allantoate -> CO2 + NH3 + Ureidoglycine  (cytosol)

42. XTP pyrophosphohydrolase, EC 3.6.1.19
   H2O + XTP -> PPi + XMP  (cytosol)

43. 2'-Deoxyinosine-5'-triphosphate pyrophosphohydrolase, EC 3.6.1.19
   H2O + dITP -> PPi + dIMP  (cytosol)

44. 2',3'-Cyclic AMP 3'-nucleotidohydrolase, EC 3.1.4.16
   H2O + 2',3'-Cyclic AMP -> 3'-AMP  (cytosol)

45. 3'-Adenosine monophosphate phosphohydrolase, EC 3.1.3.6
   H2O + 3'-AMP -> Phosphate + H+ + Adenosine  (cytosol)

46. 1-(5'-Phosphoribosyl)-5-amino-4-imidazolecarboxamide:pyrophosphate, EC 2.4.2.7
   PRPP + 5-Amino-4-imidazolecarboxyamide -> PPi + AICAR  (cytosol)

47. 1-(5-Phosphoribosyl)-5-amino-4-carboxyimidazole:L-aspartate ligase, EC 6.3.2.6
   ATP + L-Aspartate + 5'-Phosphoribosyl-4-carboxy-5-aminoimidazole -> ADP + Phosphate + 2 H+ + SAICAR  (cytosol)

48. 2',3'-Cyclic GMP 3'-nucleotidohydrolase, EC 3.1.4.16
   H2O + 2',3'-Cyclic GMP -> Gp  (cytosol)

49. Guanosine 3'-phosphate phosphohydrolase, EC 3.1.3.6
   H2O + Gp -> Phosphate + H+ + Guanosine  (cytosol)

50. 5-carboxyamino-1-(5-phospho-D-ribosyl)imidazole carboxymutase, EC 5.4.99.18
   5'-Phosphoribosyl-4-carboxy-5-aminoimidazole -> H+ + 5-phosphoribosyl-5-carboxyaminoimidazole  (cytosol)

51. Ribonucleotide reductase: GDP, EC 1.17.4.1
   GDP + trdrd -> H2O + dGDP + trdox  (cytosol)

52. dATP:pyruvate O2-phosphotransferase, EC 2.7.1.40
   Phosphoenolpyruvate + dGDP -> Pyruvate + dGTP  (cytosol)

53. 2'-Deoxyguanosine 5'-triphosphate pyrophosphohydrolase, EC 3.6.1.19
   H2O + dGTP -> PPi + dGMP  (cytosol)

54. 2'-Deoxyguanosine 5'-monophosphate phosphohydrolase, EC 3.1.3.5, 3.1.3.5
   H2O + dGMP -> Phosphate + H+ + Deoxyguanosine  (cytosol)

55. dGTP triphosphohydrolase, EC 3.1.5.1
   H+ + Deoxyguanosine + Triphosphate -> H2O + dGTP  (cytosol)

56. ATP:(d)GMP phosphotransferase, EC 2.7.4.12, 2.7.4.8
   ATP + dGMP <-> ADP + dGDP  (cytosol)

57. Ribonucleotide reductase: GTP, EC 1.17.4.2
   GTP + trdrd -> H2O + dGTP + trdox  (cytosol)

Subsystem: Purine metabolism